One subsystem of AGORA2 Escherichia coli ThroopD, a genome-scale metabolic model of Escherichia coli ThroopD, version 2.01: 19 reactions and 25 genes.

1. Aminoacetone:Oxygen Oxidoreductase (Deaminating) (Flavin-Containing), EC 1.4.3.21, 1.4.3.4, 1.4.3.6
   ammonioacetone + H2O + O2 => Hydrogen peroxide + methylglyoxal + Ammonium  (cytosol)
   Genes: ECTHROOPD_RS08255
   Rhea 28189; KEGG R02529; MetaNetX MNXR95149

2. aspartate kinase, irreversible
   L-aspartate + ATP => 4-Phospho-L-aspartate + ADP  (cytosol)
   Genes: 1116001.3.121.peg or 1116001.3.4886.peg or 1116001.3.4984.peg

3. aspartate-semialdehyde dehydrogenase, EC 1.2.1.11
   L-Aspartate 4-semialdehyde + NADP+ + phosphate <=> 4-Phospho-L-aspartate + H+ + NADPH  (cytosol)
   Genes: 1116001.3.2808_2.peg or 1116001.3.4299_2.peg
   MetaNetX MNXR832

4. homoserine dehydrogenase (NADH), EC 1.1.1.3
   L-homoserine + NAD+ <=> L-Aspartate 4-semialdehyde + H+ + NADH  (cytosol)
   Genes: 1116001.3.121_1.peg or 1116001.3.4886_1.peg
   MetaNetX MNXR3044

5. homoserine dehydrogenase (NADPH), EC 1.1.1.3
   L-homoserine + NADP+ <=> L-Aspartate 4-semialdehyde + H+ + NADPH  (cytosol)
   Genes: 1116001.3.121.peg or 1116001.3.4886.peg
   MetaNetX MNXR3045

6. homoserine kinase, EC 2.7.1.39
   ATP + L-homoserine => ADP + H+ + O-phosphonato-L-homoserine(2-)  (cytosol)
   Genes: 1116001.3.122_6.peg
   Rhea 13988; KEGG R01771; MetaNetX MNXR100737

7. Threonine Synthase, EC 4.2.3.1
   H2O + O-phosphonato-L-homoserine(2-) => phosphate + L-threonine  (cytosol)
   Genes: 1116001.3.123.peg
   KEGG R01466; MetaNetX MNXR104846

8. Threonine aldolase
   L-threonine => Acetaldehyde + Glycine  (cytosol)
   Genes: 1116001.3.1098.peg

9. glycine-cleavage complex, EC 1.4.4.2
   Glycine + H+ + Lipoylprotein => S-Aminomethyldihydrolipoylprotein + CO2  (cytosol)
   Genes: ECTHROOPD_RS18470
   MetaNetX MNXR55549

10. glycine cleavage complex, EC 2.1.2.10
   S-Aminomethyldihydrolipoylprotein + 5,6,7,8-Tetrahydrofolate => Dihydrolipolprotein + 5,10-Methylenetetrahydrofolate + Ammonium  (cytosol)
   Genes: ECTHROOPD_RS18475 and ECTHROOPD_RS18480
   MetaNetX MNXR82977

11. glycine-cleavage complex, EC 1.8.1.4
   Dihydrolipolprotein + NAD+ => H+ + Lipoylprotein + NADH  (cytosol)
   Genes: ECTHROOPD_RS01160 or (ECTHROOPD_RS18470 and ECTHROOPD_RS18475) or unknown genes and ECTHROOPD_RS18475)
   MetaNetX MNXR2572

12. Glycine Hydroxymethyltransferase, Reversible, EC 2.1.2.1
   L-serine + 5,6,7,8-Tetrahydrofolate <=> Glycine + H2O + 5,10-Methylenetetrahydrofolate  (cytosol)
   Genes: 1116001.3.3028.peg
   Rhea 15484; KEGG R00945; MetaNetX MNXR100142

13. glycine C-acetyltransferase, EC 2.3.1.29
   Acetyl-CoA + Glycine <=> L-2-amino-3-oxobutanoic acid + CoA  (cytosol)
   Genes: 1116001.3.3886_5.peg or 1116001.3.4505_4.peg
   MetaNetX MNXR69171

14. L-threonine dehydrogenase, EC 1.1.1.103
   NAD+ + L-threonine => L-2-amino-3-oxobutanoic acid + H+ + NADH  (cytosol)
   Genes: 1116001.3.4504.peg
   MetaNetX MNXR69968

15. L-Threonine Deaminase, EC 4.3.1.19
   L-threonine => 2-Oxobutanoate + Ammonium  (cytosol)
   Genes: 1116001.3.4036_2.peg or 1116001.3.4662_3.peg
   KEGG R00996; MetaNetX MNXR104714

16. 3-Phospho-D-glycerateNAD+ 2-oxidoreductase, EC 1.1.1.95
   3-Phospho-D-glycerate + NAD+ <=> 3-phosphonatooxypyruvate(3-) + H+ + NADH  (cytosol)
   Genes: 1116001.3.1270.peg
   MetaNetX MNXR4184

17. Phosphoserine Transaminase, EC 2.6.1.52
   3-phosphonatooxypyruvate(3-) + L-glutamate => 2-Oxoglutarate + O-Phospho-L-serine  (cytosol)
   Genes: 1116001.3.1137_2.peg
   Rhea 14332; KEGG R04173; MetaNetX MNXR103225

18. Phosphoserine Phosphatase (L-Serine), EC 3.1.3.3
   H2O + O-Phospho-L-serine => phosphate + L-serine  (cytosol)
   Genes: 1116001.3.102_4.peg
   Rhea 21211; KEGG R00582; MetaNetX MNXR103260

19. d_Serine deaminase, EC 4.3.1.18
   D-serine => Ammonium + Pyruvate  (cytosol)
   Genes: ECTHROOPD_RS14175
   MetaNetX MNXR84189

Subsystem: Glycine, serine, alanine, and threonine metabolism